Pathway: 2-Oxocarboxylic acid metabolism - Marinitoga aeolica
KEGG pathway maeo01210
Organism: Marinitoga aeolica (Prokaryotes > Bacteria > Thermotogota > Marinitoga)
The steps and any description are KEGG's general ones. This genome's genes are matched to them by orthology.
Only part of this genome's gene assignments is listed here.
Class: Pathway map

2-Oxocarboxylic acids, also called 2-oxo acids and alpha-keto acids, are the most elementary set of metabolites that includes pyruvate (2-oxopropanoate), 2-oxobutanoate, oxaloacetate (2-oxosuccinate) and 2-oxoglutarate. This diagram illustrates the architecture of chain extension and modification reaction modules for 2-oxocarboxylic acids. The chain extension module RM001 is a tricarboxylic pathway where acetyl-CoA derived carbon is used to extend the chain length by one. The chain modification modules RM002 (including RM032) and RM033, together with a reductive amination step (RC00006 or RC00036), generate basic and branched-chain amino acids, respectively. The modification module RM030 is used in the biosynthesis of glucosinolates, a class of plant secondary metabolites, for conversion to oxime followed by addition of thio-glucose moiety. Furthermore, the chain extension from 2-oxoadipate to 2-oxosuberate is followed by coenzyme B biosynthesis in methonogenic archaea.

Citrate cycle, first carbon oxidation, oxaloacetate => 2-oxoglutarate (module M00010, partly present):
Step 1: Oxaloacetate + Acetyl-CoA => Citrate. Citrate + CoA <=> Acetyl-CoA + H2O + Oxaloacetate (R00351, EC 2.3.3.1). Catalysed by citrate synthase: JRV97_00165.
Step 2: Citrate => Isocitrate. Reaction R01325 then R01900 or R01324.
Step 3: Isocitrate => 2-Oxoglutarate. Isocitrate + NADP+ <=> Oxalosuccinate + NADPH + H+ (R01899, EC 1.1.1.42). Catalysed by isocitrate dehydrogenase: JRV97_00135. Then: Oxalosuccinate <=> 2-Oxoglutarate + CO2 (R00268, EC 1.1.1.42). Catalysed by isocitrate dehydrogenase: JRV97_00135. Alternatively: Isocitrate + NADP+ <=> 2-Oxoglutarate + CO2 + NADPH + H+ (R00267, EC 1.1.1.42). Catalysed by isocitrate dehydrogenase: JRV97_00135.

Further reactions:
- 3-Methyl-2-oxobutanoic acid <=> L-Valine. L-Valine + 2-Oxoglutarate <=> 3-Methyl-2-oxobutanoic acid + L-Glutamate (R01214, EC 2.6.1.42). Catalysed by branched-chain amino acid aminotransferase: JRV97_10390.
- (S)-3-Methyl-2-oxopentanoic acid <=> L-Isoleucine. L-Isoleucine + 2-Oxoglutarate <=> (S)-3-Methyl-2-oxopentanoic acid + L-Glutamate (R02199, EC 2.6.1.42). Catalysed by branched-chain amino acid aminotransferase: JRV97_10390.
- N-Acetyl-L-glutamate 5-semialdehyde => N-Acetylornithine. N-Acetylornithine + 2-Oxoglutarate <=> N-Acetyl-L-glutamate 5-semialdehyde + L-Glutamate (R02283, EC 2.6.1.11). Catalysed by acetylornithine/N-succinyldiaminopimelate aminotransferase: JRV97_11025.
- Links 2-Oxoglutarate + L-Phenylalanine and L-Glutamate + Phenylpyruvate. L-Phenylalanine + 2-Oxoglutarate <=> Phenylpyruvate + L-Glutamate (R00694, EC 2.6.1.1). Catalysed by aspartate aminotransferase: JRV97_08725.
- Links 2-Oxoglutarate + L-Tyrosine and L-Glutamate + 3-(4-Hydroxyphenyl)pyruvate. L-Tyrosine + 2-Oxoglutarate <=> 3-(4-Hydroxyphenyl)pyruvate + L-Glutamate (R00734, EC 2.6.1.1). Catalysed by aspartate aminotransferase: JRV97_08725.
- 2-Oxoglutarate => Succinyl-CoA. 2 Reduced ferredoxin + Succinyl-CoA + CO2 + 2 H+ <=> 2 Oxidized ferredoxin + 2-Oxoglutarate + CoA (R01197, EC 1.2.7.11, 1.2.7.3). Catalysed by 2-oxoglutarate/2-oxoacid ferredoxin oxidoreductase subunit alpha: JRV97_06440, JRV97_10290; 2-oxoglutarate/2-oxoacid ferredoxin oxidoreductase subunit beta: JRV97_05920, JRV97_10285; 2-oxoglutarate ferredoxin oxidoreductase subunit delta: JRV97_06435, JRV97_10295; 2-oxoglutarate ferredoxin oxidoreductase subunit gamma: JRV97_05925, JRV97_10280.
- 2-Oxoglutarate => Succinyl-CoA. 2-Oxoglutarate + CoA + NAD+ <=> Succinyl-CoA + CO2 + NADH + H+ (R08549, EC 1.2.1.105). Catalysed by dihydrolipoyl dehydrogenase: lpdA (JRV97_00050), lpdA (JRV97_08045).
- 2-Oxoadipate => Glutaryl-CoA. 2-Oxoadipate + CoA + NAD+ <=> Glutaryl-CoA + CO2 + NADH + H+ (R01933, EC 1.2.1.-). Catalysed by dihydrolipoyl dehydrogenase: lpdA.
- Pyruvate => Acetyl-CoA. Pyruvate + CoA + NAD+ <=> Acetyl-CoA + CO2 + NADH + H+ (R00209, EC 1.2.1.104). Catalysed by pyruvate dehydrogenase E1 component subunit alpha: pdhA (JRV97_00035); pyruvate dehydrogenase E1 component subunit beta: JRV97_00040; dihydrolipoyl dehydrogenase: lpdA; pyruvate dehydrogenase E2 component (dihydrolipoyllysine-residue acetyltransferase): JRV97_00045.
- Pyruvate => Acetyl-CoA. 2 Reduced ferredoxin + Acetyl-CoA + CO2 + 2 H+ <=> 2 Oxidized ferredoxin + Pyruvate + CoA (R01196, EC 1.2.7.1, 1.2.7.11). Catalysed by pyruvate ferredoxin oxidoreductase alpha subunit: porA (JRV97_02920); pyruvate ferredoxin oxidoreductase beta subunit: JRV97_02915; pyruvate ferredoxin oxidoreductase delta subunit: JRV97_02925; pyruvate ferredoxin oxidoreductase gamma subunit: JRV97_02930; 2-oxoglutarate/2-oxoacid ferredoxin oxidoreductase subunit alpha: JRV97_06440, JRV97_10290; 2-oxoglutarate/2-oxoacid ferredoxin oxidoreductase subunit beta: JRV97_05920, JRV97_10285.
- 3-Methyl-2-oxobutanoic acid => 2-Methylpropanoyl-CoA. 3-Methyl-2-oxobutanoic acid + CoA + NAD+ <=> 2-Methylpropanoyl-CoA + CO2 + NADH + H+ (R01210, EC 1.2.1.25). Catalysed by dihydrolipoyl dehydrogenase: lpdA.
- 2-Oxobutanoate => Propanoyl-CoA. 2 Oxidized ferredoxin + 2-Oxobutanoate + CoA <=> 2 Reduced ferredoxin + Propanoyl-CoA + CO2 + 2 H+ (R01199, EC 1.2.7.1). Catalysed by pyruvate ferredoxin oxidoreductase alpha subunit: porA; pyruvate ferredoxin oxidoreductase beta subunit: JRV97_02915; pyruvate ferredoxin oxidoreductase delta subunit: JRV97_02925; pyruvate ferredoxin oxidoreductase gamma subunit: JRV97_02930.
- 2-Oxobutanoate <=> (S)-2-Aminobutanoate. (S)-2-Aminobutanoate + 2-Oxoglutarate <=> 2-Oxobutanoate + L-Glutamate (R10991, EC 2.6.1.42). Catalysed by branched-chain amino acid aminotransferase: JRV97_10390.
- (S)-3-Methyl-2-oxopentanoic acid => (S)-2-Methylbutanoyl-CoA. (S)-3-Methyl-2-oxopentanoic acid + CoA + NAD+ <=> (S)-2-Methylbutanoyl-CoA + CO2 + NADH + H+ (R03171, EC 1.2.1.25). Catalysed by dihydrolipoyl dehydrogenase: lpdA.
- Oxaloacetate <=> L-Aspartate. L-Aspartate + 2-Oxoglutarate <=> Oxaloacetate + L-Glutamate (R00355, EC 2.6.1.1). Catalysed by aspartate aminotransferase: JRV97_08725.
- 4-Methyl-2-oxopentanoate <=> L-Leucine. L-Leucine + 2-Oxoglutarate <=> 4-Methyl-2-oxopentanoate + L-Glutamate (R01090, EC 2.6.1.42). Catalysed by branched-chain amino acid aminotransferase: JRV97_10390.
- 4-Methyl-2-oxopentanoate => 3-Methylbutanoyl-CoA. 4-Methyl-2-oxopentanoate + CoA + NAD+ <=> 3-Methylbutanoyl-CoA + CO2 + NADH + H+ (R01651, EC 1.2.1.25). Catalysed by dihydrolipoyl dehydrogenase: lpdA.
- Links 2-Oxo-5-methylthiopentanoic acid and Homomethionine. 2-Oxo-5-methylthiopentanoic acid + L-Amino acid <=> Homomethionine + 2-Oxo acid (R08622, EC 2.6.1.-). Catalysed by branched-chain amino acid aminotransferase: JRV97_10390.
- Links 2-Oxo-6-methylthiohexanoic acid and Dihomomethionine. 2-Oxo-6-methylthiohexanoic acid + L-Amino acid <=> Dihomomethionine + 2-Oxo acid (R08626, EC 2.6.1.-). Catalysed by branched-chain amino acid aminotransferase: JRV97_10390.

Modules complete in this genome:
- Pyruvate oxidation, pyruvate => acetyl-CoA (M00307)

Related pathways:
- Citrate cycle (TCA cycle); Arginine biosynthesis; Alanine, aspartate and glutamate metabolism; Glycine, serine and threonine metabolism; Cysteine and methionine metabolism; Valine, leucine and isoleucine biosynthesis; Lysine biosynthesis; Lysine degradation; Pyruvate metabolism; Propanoate metabolism; Methane metabolism
